A KEGG organism pathway
Organism: Francisella philomiragia O#319-067 (Prokaryotes > Bacteria > other Gammaproteobacteria > Francisella)
Genes are placed on KEGG's reference pathway by orthology. The organism may not use every step.

## Genes
KU46_795: hsp90 family protein [K04079]
KU46_110: tRNA-Met [K14230]
KU46_382: tRNA-Met [K14230]
KU46_818: tRNA-Met [K14230]
dnaK (KU46_1905): chaperone protein DnaK [K04043]
groL (KU46_216): chaperonin GroL [K04077; EC 5.6.1.7]

The pathway described above: Integrated stress response (ISR) signaling pathway - Francisella philomiragia O#319-067
KEGG pathway fpx04156
Class: Cellular Processes > Cell growth and death
